Cardiolipin Biosynthesis CL(i-13:0/i-24:0/i-13:0/i-17:0) (SMP0060638, PW061588)

Organism: Homo sapiens
Category: Disease

Summary
Cardiolipin (CL) is an important component of the inner mitochondrial membrane where it constitutes about 20% of the total lipid composition. It is essential for the optimal function of numerous enzymes that are involved in mitochondrial energy metabolism. (Wikipedia) Cardiolipin biosynthesis occurs mainly in the mitochondria, but there also exists an alternative synthesis route for CDP-diacylglycerol that takes place in the endoplasmic reticulum. This second route may supplement this pathway. All membrane-localized enzymes are coloured dark green in the image. First, dihydroxyacetone phosphate (or glycerone phosphate) from glycolysis is used by the cytosolic enzyme glycerol-3-phosphate dehydrogenase [NAD(+)] to synthesize sn-glycerol 3-phosphate. Second, the mitochondrial outer membrane enzyme glycerol-3-phosphate acyltransferase esterifies an acyl-group to the sn-1 position of sn-glycerol 3-phosphate to form 1-acyl-sn-glycerol 3-phosphate (lysophosphatidic acid or LPA). Third, the enzyme 1-acyl-sn-glycerol-3-phosphate acyltransferase converts LPA into phosphatidic acid (PA or 1,2-diacyl-sn-glycerol 3-phosphate) by esterifying an acyl-group to the sn-2 position of the glycerol backbone. PA is then transferred to the inner mitochondrial membrane to continue cardiolipin synthesis. Fourth, magnesium-dependent phosphatidate cytidylyltransferase catalyzes the conversion of PA into CDP-diacylglycerol. Fifth, CDP-diacylglycerol--glycerol-3-phosphate 3-phosphatidyltransferase synthesizes phosphatidylglycerophosphate (PGP). Sixth, phosphatidylglycerophosphatase and protein-tyrosine phosphatase dephosphorylates PGP to form phosphatidylglycerol (PG). Last, cardiolipin synthase catalyzes the synthesis of cardiolipin by transferring a phosphatidyl group from a second CDP-diacylglycerol to PG. It requires a divalent metal cation cofactor. Newly synthesized cardiolipins undergo remodeling, a process carried out by the enzyme tafazzin. A mutated tafazzin gene disrupts this post-synthetic remodeling and causes Barth syndrome (BTHS), an X-linked human disease (PMID: 16973164). BTHS patients seem to lack acyl specificity and consequently, many potential cardiolipin species can exist (PMID: 16226238).

Proteins
Phosphatidate cytidylyltransferase 2 (CDS2, O95674); Cardiolipin synthase (CRLS1, Q9UJA2); CDP-diacylglycerol--glycerol-3-phosphate 3-phosphatidyltransferase, mitochondrial (PGS1, Q32NB8); Glycerol-3-phosphate acyltransferase 1, mitochondrial (GPAM, Q9HCL2); Glycerol-3-phosphate dehydrogenase [NAD(+)], cytoplasmic (GPD1, P21695); Phosphatidylglycerophosphatase and protein-tyrosine phosphatase 1 (PTPMT1, Q8WUK0); 1-acyl-sn-glycerol-3-phosphate acyltransferase epsilon (AGPAT5, Q9NUQ2)

Metabolites
CDP-DG(i-13:0/i-17:0); CDP-DG(i-13:0/i-24:0); CL(i-13:0/i-24:0/i-13:0/i-17:0); Coenzyme A; Cytidine monophosphate; Cytidine triphosphate; Dihydroxyacetone phosphate; Glycerol 3-phosphate; Hydrogen Ion; Isotetracosanoyl-CoA; Isotridecanoyl-CoA; LPA(i-13:0/0:0); NAD; NADH; PA(i-13:0/i-24:0); PG(i-13:0/i-24:0); PGP(i-13:0/i-24:0); Phosphate; Pyrophosphate; Water

Steps
1. NADH + Dihydroxyacetone phosphate + Hydrogen Ion => NAD + Glycerol 3-phosphate; enzyme: Glycerol-3-phosphate dehydrogenase [NAD(+)], cytoplasmic (GPD1)
2. Isotridecanoyl-CoA + Glycerol 3-phosphate => Coenzyme A + LPA(i-13:0/0:0); enzyme: Glycerol-3-phosphate acyltransferase 1, mitochondrial (GPAM)
3. Isotetracosanoyl-CoA + LPA(i-13:0/0:0) => Coenzyme A + PA(i-13:0/i-24:0); enzyme: 1-acyl-sn-glycerol-3-phosphate acyltransferase epsilon (AGPAT5)
4. Cytidine triphosphate + PA(i-13:0/i-24:0) => CDP-DG(i-13:0/i-24:0) + Pyrophosphate; enzyme: Phosphatidate cytidylyltransferase 2 (CDS2); EC 2.7.7.41
5. CDP-DG(i-13:0/i-24:0) + Glycerol 3-phosphate => Cytidine monophosphate + PGP(i-13:0/i-24:0); enzyme: CDP-diacylglycerol--glycerol-3-phosphate 3-phosphatidyltransferase, mitochondrial (PGS1); EC 2.7.8.5
6. Water + PGP(i-13:0/i-24:0) => PG(i-13:0/i-24:0) + Phosphate; enzyme: Phosphatidylglycerophosphatase and protein-tyrosine phosphatase 1 (PTPMT1)
7. PG(i-13:0/i-24:0) + CDP-DG(i-13:0/i-17:0) => Cytidine monophosphate + CL(i-13:0/i-24:0/i-13:0/i-17:0); enzyme: Cardiolipin synthase (CRLS1)

Linked pathways
Glycolysis via Dihydroxyacetone phosphate

References
PMID 16678169, PMID 21173190, PMID 22409430, PMID 18238778, PMID 16460752, PMID 24549054, PMID 7772607, PMID 14702039, PMID 17974005